One subsystem of AGORA2 Staphylococcus epidermidis ERR2221338, a genome-scale metabolic model of Staphylococcus epidermidis ERR2221338, version 2.01: 25 reactions and 25 genes.

- 5-Deoxyadenosine + H2O -> 5-deoxyribose + Adenine in the cytosol. 5-deoxyadenosine nuclosidase, no gene assigned.
- N(2)-acetyl-L-ornithine + 2-Oxoglutarate <-> 2-acetamido-5-oxopentanoate + L-glutamate in the cytosol. acetylornithine transaminase (EC 2.6.1.11), encoded by ERR2221338.contigs.RAST.CDS.2306.
- N(2)-acetyl-L-ornithine + L-glutamate <-> N-acetyl-L-glutamate(2-) + Ornithine in the cytosol. ornithine transacetylase (EC 2.3.1.35), encoded by ERR2221338.contigs.RAST.CDS.2308.
- N-acetyl-L-glutamate(2-) + ATP -> N-acetyl-L-gamma-glutamyl phosphate(3-) + ADP in the cytosol. acetylglutamate kinase (EC 2.7.2.8), encoded by ERR2221338.contigs.RAST.CDS.2307.
- Ornithine -> Ammonium + L-proline in the cytosol. ornithine cyclodeaminase (EC 4.3.1.12), encoded by ERR2221338.contigs.RAST.CDS.2017.
- NADP+ + L-proline <-> 1-Pyrroline-5-carboxylate + 2 H+ + NADPH in the cytosol. L-ProlineNADP+ 5-oxidoreductase (EC 1.5.1.2), encoded by ERR2221338.contigs.RAST.CDS.2284.
- NAD+ + L-proline -> 1-Pyrroline-5-carboxylate + 2 H+ + NADH in the cytosol. L-ProlineNAD+ 5-Oxidoreductase (EC 1.5.1.2, 1.5.99.8), encoded by ERR2221338.contigs.RAST.CDS.2284.
- FAD + L-proline -> 1-Pyrroline-5-carboxylate + FADH2 + H+ in the cytosol. Proline Dehydrogenase (EC 1.5.-.-, 1.5.99.8), encoded by ERR2221338.contigs.RAST.CDS.1528.
- S-Adenosyl-L-methionine + H+ -> S-Adenosylmethioninamine + CO2 in the cytosol. Adenosylmethionine Decarboxylase (EC 4.1.1.50), no gene assigned.
- Allophanate + H2O + 3 H+ -> 2 CO2 + 2 Ammonium in the cytosol. allophanate hydrolase (EC 3.5.1.54), encoded by (ERR2221338.contigs.RAST.CDS.2387 or ERR2221338.contigs.RAST.CDS.2167) and (ERR2221338.contigs.RAST.CDS.2166 or ERR2221338.contigs.RAST.CDS.2386).
- 4-Guanidinobutanamide + H2O -> 4-Guanidinobutanoate + Ammonium in the cytosol. amidase (EC 3.5.1.4), encoded by ERR2221338.contigs.RAST.CDS.410.
- H2O + 2-Phenylacetamide -> Ammonium + phenylacetate in the cytosol. amidase (EC 3.5.1.4), encoded by ERR2221338.contigs.RAST.CDS.410.
- Acetamide + H2O -> Acetate + Ammonium in the cytosol. amidase (EC 3.5.1.4), encoded by ERR2221338.contigs.RAST.CDS.410.
- Acrylamide + H2O -> acrylate + Ammonium in the cytosol. amidase (EC 3.5.1.4), encoded by ERR2221338.contigs.RAST.CDS.410.
- L-arginine + H2O -> L-citrulline + Ammonium in the cytosol. Arginine deiminase (EC 3.5.3.6), encoded by ERR2221338.contigs.RAST.CDS.173.
- L-arginine + H+ -> agmatinium(2+) + CO2 in the cytosol. arginine decarboxylase (EC 4.1.1.19), encoded by ERR2221338.contigs.RAST.CDS.316.
- ATP + CO2 + Ammonium <-> ADP + Carbamoyl phosphate + 2 H+ in the cytosol. Carbamate kinase (EC 2.7.2.2), encoded by ERR2221338.contigs.RAST.CDS.1238.
- 2-Oxoglutarate + erythro-4-hydroxy-L-glutamate(1-) -> 4-hydroxy-2-oxoglutarate(2-) + L-glutamate in the cytosol. L-Erythro-4-Hydroxyglutamate:2-Oxoglutarate Aminotransferase (EC 2.6.1.1), encoded by ERR2221338.contigs.RAST.CDS.74.
- 5-Methylthioadenosine + H2O -> 5-Methylthio-D-ribose + Adenine in the cytosol. methylthioadenosine nucleosidase (EC 3.2.2.16), encoded by ERR2221338.contigs.RAST.CDS.2381 and ERR2221338.contigs.RAST.CDS.2381.
- L-arginine + H+ + NADPH + O2 -> H2O + NADP+ + N-(omega)-Hydroxyarginine in the cytosol. Nitric Oxide Synthase (Intermediate Forming) (EC 1.14.13.39), encoded by ERR2221338.contigs.RAST.CDS.589.
- NADPH + 2 N-(omega)-Hydroxyarginine + 2 O2 -> 2 L-citrulline + 2 H2O + H+ + NADP+ + 2 Nitric oxide in the cytosol. N-(omega)-Hydroxyarginine,NADPH:oxygen oxidoreductase (nitric-oxide-forming) (EC 1.14.13.165), encoded by ERR2221338.contigs.RAST.CDS.589.
- trans-4-hydroxy-L-proline + FAD <-> L-1-Pyrroline-3-hydroxy-5-carboxylate + FADH2 + H+ in the cytosol. Proline dehydrogenase (trans-4-Hydroxy-L-proline) (EC 1.5.99.8), encoded by ERR2221338.contigs.RAST.CDS.1528.
- Acetyl-CoA + Spermidine -> N(1)-acetylspermidinium(2+) + CoA + H+ in the cytosol. Spermidine acetyltransferase (EC 2.3.1.57), encoded by ERR2221338.contigs.RAST.CDS.317.
- Acetyl-CoA + Spermidine -> CoA + H+ + N(8)-acetylspermidinium(2+) in the cytosol. Spermidine acetyltransferase (N8) (EC 2.3.1.57, 2.6.1.29), encoded by ERR2221338.contigs.RAST.CDS.317.
- H2O + 2 H+ + Urea -> CO2 + 2 Ammonium in the cytosol. urease (EC 3.5.1.5), encoded by (ERR2221338.contigs.RAST.CDS.105 and ERR2221338.contigs.RAST.CDS.104 and ERR2221338.contigs.RAST.CDS.106) or (ERR2221338.contigs.RAST.CDS.103 and ERR2221338.contigs.RAST.CDS.101 and ERR2221338.contigs.RAST.CDS.102 and ERR2221338.contigs.RAST.CDS.100).

Subsystem: Arginine and proline metabolism